AAA027L06Balanced (celawson87/reverseEcology): Purine conversions|pyrimidine conversions
Organism: an organism or community that the file does not name
9 reactions and 1 gene.

1. ATP:nucleoside-diphosphate phosphatransferase (rxn01678), EC 2.7.4.6
   ATP + dUDP <=> ADP + dUTP  (cytoplasm)
   Genes: kb|g.236160.CDS.212

2. ATP:nucleoside-diphosphate phosphatransferase (rxn00117), EC 2.7.4.6
   ATP + UDP <=> ADP + UTP  (cytoplasm)
   Genes: kb|g.236160.CDS.212

3. ATP:nucleoside-diphosphate phosphatransferase (rxn00839), EC 2.7.4.6
   ATP + dADP <=> ADP + dATP  (cytoplasm)
   Genes: kb|g.236160.CDS.212

4. ATP:nucleoside-diphosphate phosphatransferase (rxn00409), EC 2.7.4.6
   ATP + CDP <=> ADP + CTP  (cytoplasm)
   Genes: kb|g.236160.CDS.212

5. ATP:nucleoside-diphosphate phosphatransferase (rxn01673), EC 2.7.4.6
   ATP + dCDP <=> ADP + dCTP  (cytoplasm)
   Genes: kb|g.236160.CDS.212

6. ATP:nucleoside-diphosphate phosphatransferase (rxn00515), EC 2.7.4.6
   ATP + IDP <=> ADP + ITP  (cytoplasm)
   Genes: kb|g.236160.CDS.212

7. ATP:nucleoside-diphosphate phosphatransferase (rxn01512), EC 2.7.4.6
   ATP + dTDP <=> ADP + TTP  (cytoplasm)
   Genes: kb|g.236160.CDS.212

8. ATP:nucleoside-diphosphate phosphatransferase (rxn01353), EC 2.7.4.6
   ATP + dGDP <=> ADP + dGTP  (cytoplasm)
   Genes: kb|g.236160.CDS.212

9. ATP:nucleoside-diphosphate phosphatransferase (rxn00237), EC 2.7.4.6
   ATP + GDP <=> ADP + GTP  (cytoplasm)
   Genes: kb|g.236160.CDS.212